EMBL GEMs Brachyspira pilosicoli P43 6 78: Valine, leucine, and isoleucine metabolism
Organism: Brachyspira pilosicoli P43 6 78
13 reactions and 8 genes.
The model file names no subsystems; reactions are grouped by the subsystem or pathway that their identifiers have in BiGG, VMH, KEGG or MetaCyc, so a group may be only a fragment of its pathway.

1. 2-aceto-2-hydroxybutanoate synthase (ACHBS), EC 2.2.1.6
   2-Oxobutanoate + H+ + Pyruvate -> (S)-2-Aceto-2-hydroxybutanoate + CO2  (cytosol)
   Genes: WP_013243151.1 and WP_014936088.1

2. Ketol-acid reductoisomerase (2-Acetolactate) (KARA2), EC 1.1.1.86
   (S)-2-Aceto-2-hydroxybutanoate + H+ + Nicotinamide adenine dinucleotide phosphate - reduced <-> (R)-2,3-Dihydroxy-3-methylpentanoate + Nicotinamide adenine dinucleotide phosphate  (cytosol)
   Genes: WP_015274006.1

3. Dihydroxy-acid dehydratase (2,3-dihydroxy-3-methylpentanoate) (DHAD2), EC 4.2.1.9
   (R)-2,3-Dihydroxy-3-methylpentanoate -> (S)-3-Methyl-2-oxopentanoate + H2O  (cytosol)
   Genes: WP_013243464.1

4. Acetolactate synthase (ACLS), EC 2.2.1.6
   H+ + 2 Pyruvate -> (S)-2-Acetolactate + CO2  (cytosol)
   Genes: WP_014936088.1

5. Ketol-acid reductoisomerase (2,3-dihydroxy-3-methylbutanoate) (KARA1), EC 1.1.1.86
   (R)-2,3-Dihydroxy-3-methylbutanoate + Nicotinamide adenine dinucleotide phosphate <-> (S)-2-Acetolactate + H+ + Nicotinamide adenine dinucleotide phosphate - reduced  (cytosol)
   Genes: WP_015274006.1

6. Dihydroxy-acid dehydratase (2,3-dihydroxy-3-methylbutanoate) (DHAD1), EC 4.2.1.9
   (R)-2,3-Dihydroxy-3-methylbutanoate -> 3-Methyl-2-oxobutanoate + H2O  (cytosol)
   Genes: WP_013243464.1

7. 2-isopropylmalate synthase (IPPS), EC 2.3.3.13
   3-Methyl-2-oxobutanoate + Acetyl-CoA + H2O -> 3-Carboxy-3-hydroxy-4-methylpentanoate + Coenzyme A + H+  (cytosol)

8. 2-isopropylmalate hydratase (IPPMIb), EC 4.2.1.33
   2-Isopropylmaleate + H2O <-> 3-Carboxy-3-hydroxy-4-methylpentanoate  (cytosol)
   Genes: WP_014936083.1 and WP_014936084.1

9. Valine dehydrogenase (VALDHr), EC 1.4.1.23, 1.4.1.9
   H2O + Nicotinamide adenine dinucleotide + L-Valine <-> 3-Methyl-2-oxobutanoate + H+ + Nicotinamide adenine dinucleotide - reduced + Ammonium  (cytosol)
   Genes: WP_015274505.1

10. 3-isopropylmalate dehydrogenase (IPMD), EC 1.1.1.85
   3-Carboxy-2-hydroxy-4-methylpentanoate + Nicotinamide adenine dinucleotide -> 3-Carboxy-4-methyl-2-oxopentanoate + H+ + Nicotinamide adenine dinucleotide - reduced  (cytosol)
   Genes: WP_015274008.1

11. 2-Oxo-4-methyl-3-carboxypentanoate decarboxylation (OMCDC), EC 1.1.1.85
   3-Carboxy-4-methyl-2-oxopentanoate + H+ -> 4-Methyl-2-oxopentanoate + CO2  (cytosol)
   Genes: WP_015274008.1 (can also be spontaneous)

12. L leucine dehydrogenase (LLEUDr), EC 1.4.1.9
   H2O + L-Leucine + Nicotinamide adenine dinucleotide <-> 4-Methyl-2-oxopentanoate + H+ + Nicotinamide adenine dinucleotide - reduced + Ammonium  (cytosol)
   Genes: WP_015274505.1

13. 3-isopropylmalate dehydratase (IPPMIa), EC 4.2.1.33
   3-Carboxy-2-hydroxy-4-methylpentanoate <-> 2-Isopropylmaleate + H2O  (cytosol)
   Genes: WP_014936083.1 and WP_014936084.1

Genes: WP_013243151.1, WP_014936088.1, WP_013243464.1, WP_015274008.1, WP_014936083.1, WP_014936084.1, WP_015274006.1, WP_015274505.1